AGORA2 Aeromonas hydrophila 116: Beta-alanine metabolism
Organism: Aeromonas hydrophila 116
5 reactions and 6 genes.

reaction | equation | compartment | EC | gene rule | PMID
ABUTD: Aminobutyraldehyde Dehydrogenase | 4-Aminobutanal + H2O + NAD+ -> 4-Aminobutanoate + 2 H+ + NADH | cytosol | 1.2.1.-, 1.2.1.19, 1.2.1.3 | (F877_RS0114010 or F877_RS0117400 or F877_RS0116685) or F877_RS0119595 | -
ABUTR: 4-Aminobutyraldehyde:nad[c]+ oxidoreductase | 4-Aminobutanal + H2O + NADP+ <-> 4-Aminobutanoate + 2 H+ + NADPH | cytosol | 1.2.1.3 | F877_RS0117400 or F877_RS0116685 or F877_RS0114010 | -
ASP1DC: Aspartate 1-Decarboxylase | L-aspartate + H+ -> beta-alanine + CO2 | cytosol | 4.1.1.11, 4.1.1.15 | - | -
APATr: B-alanine-pyruvate aminotransferase | beta-alanine + Pyruvate <-> L-alanine + 3-oxopropanoate | cytosol | 2.6.1.18 | F877_RS0107410 or F877_RS0117410 | -
BAMPPALDOX: Beta-Aminopropion Aldehyde:NAD+ Oxidoreductase | beta-Aminopropion aldehyde + H2O + NAD+ -> beta-alanine + 2 H+ + NADH | cytosol | - | F877_RS0114010 or F877_RS0116685 or F877_RS0117400 | -

Genes: F877_RS0114010, F877_RS0117400, F877_RS0116685, F877_RS0119595, F877_RS0107410, F877_RS0117410